A KEGG organism pathway
Organism: Deinococcus radiopugnans (Prokaryotes > Bacteria > Deinococcota > Deinococcus) (part 1 of 2)
Derived from the reference map by orthology, which does not show that the pathway is active here.

Reaction sequence 1
1) beta-D-Glucose 6-phosphate <=> D-Glucono-1,5-lactone 6-phosphate. beta-D-Glucose 6-phosphate + NADP+ <=> D-Glucono-1,5-lactone 6-phosphate + NADPH + H+ (R02736, EC 1.1.1.363, 1.1.1.49). Catalysed by glucose-6-phosphate 1-dehydrogenase: QR90_09140. Alternatively: beta-D-Glucose 6-phosphate + NAD+ <=> D-Glucono-1,5-lactone 6-phosphate + NADH + H+ (R10907, EC 1.1.1.363). Catalysed by glucose-6-phosphate 1-dehydrogenase: QR90_09140.
2) D-Glucono-1,5-lactone 6-phosphate <=> 6-Phospho-D-gluconate. D-Glucono-1,5-lactone 6-phosphate + H2O <=> 6-Phospho-D-gluconate (R02035, EC 3.1.1.31). Catalysed by 6-phosphogluconolactonase: QR90_09150.
3) 6-Phospho-D-gluconate <=> D-Ribulose 5-phosphate. 6-Phospho-D-gluconate + NADP+ <=> D-Ribulose 5-phosphate + CO2 + NADPH + H+ (R01528, EC 1.1.1.44). Catalysed by 6-phosphogluconate dehydrogenase: QR90_09005, QR90_09135. Alternatively: 6-Phospho-D-gluconate + NAD+ <=> D-Ribulose 5-phosphate + CO2 + NADH + H+ (R10221, EC 1.1.1.343). Catalysed by 6-phosphogluconate dehydrogenase: QR90_09005, QR90_09135.
4) D-Ribulose 5-phosphate <=> D-Xylulose 5-phosphate (R01529, EC 5.1.3.1). Catalysed by ribulose-phosphate 3-epimerase: QR90_07465.
5) From the product of step 3: D-Ribulose 5-phosphate <=> D-Ribose 5-phosphate. D-Ribose 5-phosphate <=> D-Ribulose 5-phosphate (R01056, EC 5.3.1.6). Catalysed by ribose 5-phosphate isomerase A: QR90_15080.
6) D-Ribose 5-phosphate + D-Xylulose 5-phosphate <=> Sedoheptulose 7-phosphate + D-Glyceraldehyde 3-phosphate. Sedoheptulose 7-phosphate + D-Glyceraldehyde 3-phosphate <=> D-Ribose 5-phosphate + D-Xylulose 5-phosphate (R01641, EC 2.2.1.1). Catalysed by transketolase: QR90_01990.
7) Sedoheptulose 7-phosphate + D-Glyceraldehyde 3-phosphate <=> D-Erythrose 4-phosphate + D-Fructose 6-phosphate (R08575, EC 2.2.1.2). Catalysed by transaldolase: QR90_01885.
8) D-Erythrose 4-phosphate + D-Xylulose 5-phosphate <=> D-Fructose 6-phosphate + D-Glyceraldehyde 3-phosphate. D-Fructose 6-phosphate + D-Glyceraldehyde 3-phosphate <=> D-Erythrose 4-phosphate + D-Xylulose 5-phosphate (R01067, EC 2.2.1.1). Catalysed by transketolase: QR90_01990.
9) D-Fructose 6-phosphate <=> alpha-D-Glucose 6-phosphate. alpha-D-Glucose 6-phosphate <=> D-Fructose 6-phosphate (R13199, EC 5.3.1.9). Catalysed by glucose-6-phosphate isomerase: pgi (QR90_13425).
10) alpha-D-Glucose 6-phosphate <=> beta-D-Glucose 6-phosphate (R02739, EC 5.3.1.9). Catalysed by glucose-6-phosphate isomerase: pgi.

Reaction sequence 2
1) Sulfate <=> Adenylyl sulfate. ATP + Sulfate <=> Diphosphate + Adenylyl sulfate (R00529, EC 2.7.7.4). Catalysed by sulfate adenylyltransferase: sat (QR90_02490).
2) Adenylyl sulfate <=> 3'-Phosphoadenylyl sulfate. ATP + Adenylyl sulfate <=> ADP + 3'-Phosphoadenylyl sulfate (R00509, EC 2.7.1.25). Catalysed by adenylylsulfate kinase: QR90_02500.
3) 3'-Phosphoadenylyl sulfate <=> Sulfite. Thioredoxin + 3'-Phosphoadenylyl sulfate <=> Thioredoxin disulfide + Sulfite + Adenosine 3',5'-bisphosphate (R02021, EC 1.8.4.8). Catalysed by phosphoadenosine phosphosulfate reductase: QR90_02495.
4) Sulfite <=> Hydrogen sulfide. Hydrogen sulfide + 6 Oxidized ferredoxin + 3 H2O <=> Sulfite + 6 Reduced ferredoxin + 6 H+ (R00859, EC 1.8.7.1). Catalysed by sulfite reductase (ferredoxin): QR90_02505.

Reaction sequence 3
1) Acetyl-CoA <=> Acetyl phosphate. Acetyl-CoA + Orthophosphate <=> CoA + Acetyl phosphate (R00230, EC 2.3.1.8). Catalysed by phosphate acetyltransferase: QR90_16170.
2) Acetyl phosphate <=> Acetate. ATP + Acetate <=> ADP + Acetyl phosphate (R00315, EC 2.7.2.1). Catalysed by acetate kinase: QR90_16175.

Reaction sequence 4
1) Phosphoenolpyruvate + CO2 <=> Oxaloacetate. Orthophosphate + Oxaloacetate <=> H2O + Phosphoenolpyruvate + CO2 (R00345, EC 4.1.1.31). Catalysed by phosphoenolpyruvate carboxylase: QR90_09320.
2) Oxaloacetate <=> (S)-Malate. (S)-Malate + NAD+ <=> Oxaloacetate + NADH + H+ (R00342, EC 1.1.1.37). Catalysed by malate dehydrogenase: QR90_14795.

Reaction sequence 5 (genes listed for only part of it)
1) CO2 + D-Ribulose 1,5-bisphosphate <=> 3-Phospho-D-glycerate. Reaction R00024. No gene is listed for this step.
2) 3-Phospho-D-glycerate <=> 3-Phospho-D-glyceroyl phosphate. ATP + 3-Phospho-D-glycerate <=> ADP + 3-Phospho-D-glyceroyl phosphate (R01512, EC 2.7.2.3). Catalysed by phosphoglycerate kinase: pgk (QR90_07840).
3) 3-Phospho-D-glyceroyl phosphate <=> D-Glyceraldehyde 3-phosphate. D-Glyceraldehyde 3-phosphate + Orthophosphate + NAD+ <=> 3-Phospho-D-glyceroyl phosphate + NADH + H+ (R01061, EC 1.2.1.12). Catalysed by glyceraldehyde 3-phosphate dehydrogenase (phosphorylating): QR90_07845.
4) D-Glyceraldehyde 3-phosphate <=> Glycerone phosphate (R01015, EC 5.3.1.1). Catalysed by triosephosphate isomerase (TIM): QR90_07835.
5) D-Glyceraldehyde 3-phosphate + Glycerone phosphate <=> D-Fructose 1,6-bisphosphate. D-Fructose 1,6-bisphosphate <=> Glycerone phosphate + D-Glyceraldehyde 3-phosphate (R01068, EC 4.1.2.13). Catalysed by fructose-bisphosphate aldolase, class II: kbaY (QR90_13000).
6) D-Fructose 1,6-bisphosphate <=> D-Fructose 6-phosphate. D-Fructose 1,6-bisphosphate + H2O <=> D-Fructose 6-phosphate + Orthophosphate (R00762, EC 3.1.3.11). Catalysed by fructose-1,6-bisphosphatase II: QR90_08975.
7) D-Fructose 6-phosphate + D-Glyceraldehyde 3-phosphate <=> D-Erythrose 4-phosphate + D-Xylulose 5-phosphate. Reaction R01067 (QR90_01990), as in step 8 of reaction sequence 1.
8) D-Erythrose 4-phosphate + Glycerone phosphate <=> Sedoheptulose 1,7-bisphosphate. Sedoheptulose 1,7-bisphosphate <=> Glycerone phosphate + D-Erythrose 4-phosphate (R01829, EC 4.1.2.13). Catalysed by fructose-bisphosphate aldolase, class II: kbaY.
9) From the product of step 7: D-Erythrose 4-phosphate + D-Fructose 6-phosphate <=> Sedoheptulose 7-phosphate + D-Glyceraldehyde 3-phosphate. Reaction R08575 (QR90_01885), as in step 7 of reaction sequence 1.
10) From the product of step 8: Sedoheptulose 1,7-bisphosphate <=> Sedoheptulose 7-phosphate. Reaction R01845. No gene is listed for this step.
11) Sedoheptulose 7-phosphate + D-Glyceraldehyde 3-phosphate <=> D-Ribose 5-phosphate + D-Xylulose 5-phosphate. Reaction R01641 (QR90_01990), as in step 6 of reaction sequence 1.
12) D-Ribose 5-phosphate <=> D-Ribulose 5-phosphate. Reaction R01056 (QR90_15080), as in step 5 of reaction sequence 1.
13) From the product of step 11: D-Xylulose 5-phosphate <=> D-Ribulose 5-phosphate. Reaction R01529 (QR90_07465), as in step 4 of reaction sequence 1.
14) D-Ribulose 5-phosphate <=> D-Ribulose 1,5-bisphosphate. Reaction R01523. No gene is listed for this step.

Reaction sequence 6 (genes listed for only part of it)
1) Acetyl-CoA <=> Pyruvate. Reaction R01196 or R10866. No gene is listed for this step.
2) Pyruvate <=> Phosphoenolpyruvate. ATP + Pyruvate + H2O <=> AMP + Phosphoenolpyruvate + Orthophosphate (R00199, EC 2.7.9.2). Catalysed by pyruvate, water dikinase: QR90_12535.
3) Phosphoenolpyruvate <=> Oxaloacetate. Reaction R00345 (QR90_09320), as in step 1 of reaction sequence 4.
4) Oxaloacetate <=> (S)-Malate. Reaction R00342 (QR90_14795), as in step 2 of reaction sequence 4.
5) (S)-Malate <=> Fumarate. (S)-Malate <=> Fumarate + H2O (R01082, EC 4.2.1.2). Catalysed by fumarate hydratase, class II: fumC (QR90_16355).
6) Fumarate <=> Succinate. Quinone + Succinate <=> Hydroquinone + Fumarate (R02164, EC 1.3.5.1). Catalysed by succinate dehydrogenase flavoprotein subunit: QR90_09975; succinate dehydrogenase iron-sulfur subunit: QR90_09980; succinate dehydrogenase cytochrome b subunit: QR90_09965; succinate dehydrogenase membrane anchor subunit: QR90_09970.
7) Succinate <=> Succinyl-CoA. ATP + Succinate + CoA <=> ADP + Orthophosphate + Succinyl-CoA (R00405, EC 6.2.1.5). Catalysed by succinyl-CoA synthetase alpha subunit: QR90_08065; succinyl-CoA synthetase beta subunit: sucC (QR90_08070).
8) Succinyl-CoA <=> 2-Oxoglutarate. Reaction R01197. No gene is listed for this step.
9) 2-Oxoglutarate <=> Isocitrate. Isocitrate + NADP+ <=> 2-Oxoglutarate + CO2 + NADPH + H+ (R00267, EC 1.1.1.42). Catalysed by isocitrate dehydrogenase: QR90_02340, QR90_11560.
10) Isocitrate <=> cis-Aconitate. Isocitrate <=> cis-Aconitate + H2O (R01900, EC 4.2.1.3). Catalysed by aconitate hydratase: QR90_12365.
11) cis-Aconitate <=> Citrate. Citrate <=> cis-Aconitate + H2O (R01325, EC 4.2.1.3). Catalysed by aconitate hydratase: QR90_12365.
12) Citrate <=> (3S)-Citryl-CoA. Reaction R01322. No gene is listed for this step.
13) (3S)-Citryl-CoA <=> Oxaloacetate + Acetyl-CoA. Reaction R00354. No gene is listed for this step.

Reaction sequence 7 (genes listed for only part of it)
1) Glycine <=> L-Serine. 5,10-Methylenetetrahydrofolate + Glycine + H2O <=> Tetrahydrofolate + L-Serine (R00945, EC 2.1.2.1). Catalysed by glycine hydroxymethyltransferase: glyA (QR90_09595).
2) L-Serine <=> Hydroxypyruvate. L-Serine + Glyoxylate <=> Hydroxypyruvate + Glycine (R00588, EC 2.6.1.45). Catalysed by alanine-glyoxylate transaminase / serine-glyoxylate transaminase / serine-pyruvate transaminase: QR90_07995.
3) Hydroxypyruvate <=> D-Glycerate. Reaction R01388. No gene is listed for this step.
4) D-Glycerate <=> 2-Phospho-D-glycerate. D-Glycerate + ATP <=> 2-Phospho-D-glycerate + ADP (R08572, EC 2.7.1.165). Catalysed by glycerate 2-kinase: QR90_15585.
5) 2-Phospho-D-glycerate <=> Phosphoenolpyruvate. 2-Phospho-D-glycerate <=> Phosphoenolpyruvate + H2O (R00658, EC 4.2.1.11). Catalysed by enolase 1/2/3: eno (QR90_00015).
6) Phosphoenolpyruvate <=> Oxaloacetate. Reaction R00345 (QR90_09320), as in step 1 of reaction sequence 4.
7) Oxaloacetate <=> (S)-Malate. Reaction R00342 (QR90_14795), as in step 2 of reaction sequence 4.
8) (S)-Malate <=> L-Malyl-CoA. Reaction R01256. No gene is listed for this step.
9) L-Malyl-CoA <=> Glyoxylate. Reaction R00473. No gene is listed for this step.
10) Glyoxylate <=> Glycine. Reaction R00588 (QR90_07995), as in step 2 of reaction sequence 7.

Reaction sequence 8 (genes listed for only part of it)
1) D-Gluconic acid <=> 2-Dehydro-3-deoxy-D-gluconate. Reaction R01538. No gene is listed for this step.
2) 2-Dehydro-3-deoxy-D-gluconate <=> 2-Dehydro-3-deoxy-6-phospho-D-gluconate. ATP + 2-Dehydro-3-deoxy-D-gluconate <=> ADP + 2-Dehydro-3-deoxy-6-phospho-D-gluconate (R01541, EC 2.7.1.45). Catalysed by 2-dehydro-3-deoxygluconokinase: QR90_08805.
3) 2-Dehydro-3-deoxy-6-phospho-D-gluconate <=> D-Glyceraldehyde 3-phosphate + Pyruvate (R05605, EC 4.1.2.14). Catalysed by 2-dehydro-3-deoxyphosphogluconate aldolase / (4S)-4-hydroxy-2-oxoglutarate aldolase: QR90_08795, QR90_08810.
4) D-Glyceraldehyde 3-phosphate <=> 3-Phospho-D-glyceroyl phosphate. Reaction R01061 (QR90_07845), as in step 3 of reaction sequence 5.
5) 3-Phospho-D-glyceroyl phosphate <=> 3-Phospho-D-glycerate. Reaction R01512 (pgk), as in step 2 of reaction sequence 5.

Further reactions
- Acetyl-CoA <=> Malonyl-CoA. ATP + Acetyl-CoA + HCO3- <=> ADP + Orthophosphate + Malonyl-CoA (R00742, EC 6.4.1.2). Catalysed by acetyl-CoA carboxylase, biotin carboxylase subunit: QR90_13755; acetyl-CoA carboxylase carboxyl transferase subunit alpha: QR90_11395; acetyl-CoA carboxylase carboxyl transferase subunit beta: QR90_11400.
- Propenoyl-CoA <=> Propanoyl-CoA. Propanoyl-CoA + NADP+ <=> Propenoyl-CoA + NADPH + H+ (R00919, EC 1.3.1.-). Catalysed by acrylyl-CoA reductase (NADPH): QR90_03535.
- (S)-Methylmalonyl-CoA <=> (R)-Methylmalonyl-CoA. (R)-Methylmalonyl-CoA <=> (S)-Methylmalonyl-CoA (R02765, EC 5.1.99.1). Catalysed by methylmalonyl-CoA/ethylmalonyl-CoA epimerase: QR90_12245.
- (R)-Methylmalonyl-CoA <=> Succinyl-CoA (R00833, EC 5.4.99.2). Catalysed by methylmalonyl-CoA mutase: QR90_04335; methylmalonyl-CoA mutase, N-terminal domain: QR90_10415; methylmalonyl-CoA mutase, C-terminal domain: QR90_02390.
- (S)-3-Hydroxybutanoyl-CoA <=> Acetoacetyl-CoA. (S)-3-Hydroxybutanoyl-CoA + NAD+ <=> Acetoacetyl-CoA + NADH + H+ (R01975, EC 1.1.1.35). Catalysed by 3-hydroxyacyl-CoA dehydrogenase: QR90_05200, QR90_09740.
- Acetoacetyl-CoA <=> Acetyl-CoA. 2 Acetyl-CoA <=> CoA + Acetoacetyl-CoA (R00238, EC 2.3.1.16, 2.3.1.9). Catalysed by acetyl-CoA C-acetyltransferase: QR90_00955, QR90_09290, QR90_09730; acetyl-CoA acyltransferase: QR90_05190.
- 2-Hydroxymuconate <=> gamma-Oxalocrotonate (R03966, EC 5.3.2.6). Catalysed by 4-oxalocrotonate tautomerase: QR90_08475, QR90_14965.
- 2-Hydroxy-5-methyl-cis,cis-muconate <=> 2-Oxo-5-methyl-cis-muconate (R05389, EC 5.3.2.6). Catalysed by 4-oxalocrotonate tautomerase: QR90_08475, QR90_14965.
- 2-Oxoglutarate + Acetyl-CoA <=> (R)-2-Hydroxybutane-1,2,4-tricarboxylate. Acetyl-CoA + H2O + 2-Oxoglutarate <=> (R)-2-Hydroxybutane-1,2,4-tricarboxylate + CoA (R00271, EC 2.3.3.14). Catalysed by homocitrate synthase: QR90_11530.
- (R)-2-Hydroxybutane-1,2,4-tricarboxylate <=> (Z)-But-1-ene-1,2,4-tricarboxylate. (R)-2-Hydroxybutane-1,2,4-tricarboxylate <=> (Z)-But-1-ene-1,2,4-tricarboxylate + H2O (R03444, EC 4.2.1.114). Catalysed by methanogen homoaconitase large subunit: QR90_09055; methanogen homoaconitase small subunit: QR90_07810.
- (Z)-But-1-ene-1,2,4-tricarboxylate <=> Homoisocitrate. Homoisocitrate <=> (Z)-But-1-ene-1,2,4-tricarboxylate + H2O (R04371, EC 4.2.1.114). Catalysed by methanogen homoaconitase large subunit: QR90_09055; methanogen homoaconitase small subunit: QR90_07810.
- (R)-2-Hydroxybutane-1,2,4-tricarboxylate <=> Homoisocitrate (R09720, EC 4.2.1.114). Catalysed by methanogen homoaconitase large subunit: QR90_09055; methanogen homoaconitase small subunit: QR90_07810.
- Homoisocitrate <=> 2-Oxoadipate. Homoisocitrate + NAD+ <=> 2-Oxoadipate + CO2 + NADH + H+ (R01934, EC 1.1.1.87). Catalysed by homoisocitrate dehydrogenase: QR90_06130.
- (R)-(Homo)2-citrate <=> cis-(Homo)2-aconitate. (R)-(Homo)2-citrate <=> cis-(Homo)2-aconitate + H2O (R10392, EC 4.2.1.114). Catalysed by methanogen homoaconitase large subunit: QR90_09055; methanogen homoaconitase small subunit: QR90_07810.
- cis-(Homo)2-aconitate <=> (-)-threo-Iso(homo)2-citrate. cis-(Homo)2-aconitate + H2O <=> (-)-threo-Iso(homo)2-citrate (R10393, EC 4.2.1.114). Catalysed by methanogen homoaconitase large subunit: QR90_09055; methanogen homoaconitase small subunit: QR90_07810.
- (R)-(Homo)2-citrate <=> (-)-threo-Iso(homo)2-citrate (R10391, EC 4.2.1.114). Catalysed by methanogen homoaconitase large subunit: QR90_09055; methanogen homoaconitase small subunit: QR90_07810.
- (R)-(Homo)3-citrate <=> cis-(Homo)3-aconitate. (R)-(Homo)3-citrate <=> cis-(Homo)3-aconitate + H2O (R10395, EC 4.2.1.114). Catalysed by methanogen homoaconitase large subunit: QR90_09055; methanogen homoaconitase small subunit: QR90_07810.
- cis-(Homo)3-aconitate <=> (-)-threo-Iso(homo)3-citrate. cis-(Homo)3-aconitate + H2O <=> (-)-threo-Iso(homo)3-citrate (R10396, EC 4.2.1.114). Catalysed by methanogen homoaconitase large subunit: QR90_09055; methanogen homoaconitase small subunit: QR90_07810.
- (R)-(Homo)3-citrate <=> (-)-threo-Iso(homo)3-citrate (R10394, EC 4.2.1.114). Catalysed by methanogen homoaconitase large subunit: QR90_09055; methanogen homoaconitase small subunit: QR90_07810.
- (2S)-Ethylmalonyl-CoA <=> (2R)-Ethylmalonyl-CoA (R09979, EC 5.1.99.1). Catalysed by methylmalonyl-CoA/ethylmalonyl-CoA epimerase: QR90_12245.
- L-Malyl-CoA <=> (S)-Malate. L-Malyl-CoA + H2O <=> (S)-Malate + CoA (R10612, EC 3.1.2.30). Catalysed by (3S)-malyl-CoA thioesterase: QR90_15895.
- Oxaloacetate + Acetyl-CoA <=> Citrate. Citrate + CoA <=> Acetyl-CoA + H2O + Oxaloacetate (R00351, EC 2.3.3.1). Catalysed by citrate synthase: QR90_12965, QR90_14775.
- Isocitrate <=> Oxalosuccinate. Isocitrate + NADP+ <=> Oxalosuccinate + NADPH + H+ (R01899, EC 1.1.1.42). Catalysed by isocitrate dehydrogenase: QR90_02340, QR90_11560.
- Oxalosuccinate <=> 2-Oxoglutarate. Oxalosuccinate <=> 2-Oxoglutarate + CO2 (R00268, EC 1.1.1.42). Catalysed by isocitrate dehydrogenase: QR90_02340, QR90_11560.
- 2-Oxoglutarate <=> L-Glutamate. L-Glutamate + NADP+ + H2O <=> 2-Oxoglutarate + Ammonia + NADPH + H+ (R00248, EC 1.4.1.13, 1.4.1.3, 1.4.1.4). Catalysed by glutamate dehydrogenase (NAD(P)+): QR90_10900, QR90_10905; glutamate dehydrogenase (NADP+): QR90_06085; glutamate synthase (NADPH) large chain: QR90_13825; glutamate synthase (NADPH) small chain: gltD (QR90_13820).
- 5-Oxopentanoate <=> Glutarate. 5-Oxopentanoate + NAD+ + H2O <=> Glutarate + NADH + H+ (R02401, EC 1.2.1.20). Catalysed by succinate-semialdehyde dehydrogenase / glutarate-semialdehyde dehydrogenase: gabD (QR90_08500), gabD (QR90_15955).
- Glutaryl-CoA <=> Crotonoyl-CoA. Glutaryl-CoA + Electron-transferring flavoprotein <=> Crotonoyl-CoA + Reduced electron-transferring flavoprotein + CO2 (R02488, EC 1.3.8.6). Catalysed by glutaryl-CoA dehydrogenase: QR90_06445.
- trans-Cinnamate <=> cis-3-(3-Carboxyethenyl)-3,5-cyclohexadiene-1,2-diol. trans-Cinnamate + Oxygen + NADH + H+ <=> cis-3-(3-Carboxyethenyl)-3,5-cyclohexadiene-1,2-diol + NAD+ (R06783, EC 1.14.12.19). Catalysed by 3-phenylpropionate/trans-cinnamate dioxygenase ferredoxin component: QR90_00970.
- Phenylacetyl-CoA <=> 2-(1,2-Epoxy-1,2-dihydrophenyl)acetyl-CoA. Phenylacetyl-CoA + Oxygen + NADPH + H+ <=> 2-(1,2-Epoxy-1,2-dihydrophenyl)acetyl-CoA + H2O + NADP+ (R09838, EC 1.14.13.149). Catalysed by ring-1,2-phenylacetyl-CoA epoxidase subunit PaaA: paaA (QR90_10510); ring-1,2-phenylacetyl-CoA epoxidase subunit PaaB: QR90_10505; ring-1,2-phenylacetyl-CoA epoxidase subunit PaaC: QR90_10500; ring-1,2-phenylacetyl-CoA epoxidase subunit PaaD: QR90_10495.
- 2-(1,2-Epoxy-1,2-dihydrophenyl)acetyl-CoA <=> 2-Oxepin-2(3H)-ylideneacetyl-CoA (R09837, EC 5.3.3.18). Catalysed by 2-(1,2-epoxy-1,2-dihydrophenyl)acetyl-CoA isomerase: QR90_00305.
- 2-Oxepin-2(3H)-ylideneacetyl-CoA <=> 3-Oxo-5,6-dehydrosuberyl-CoA semialdehyde. 2-Oxepin-2(3H)-ylideneacetyl-CoA + H2O <=> 3-Oxo-5,6-dehydrosuberyl-CoA semialdehyde (R09836, EC 3.3.2.12). Catalysed by oxepin-CoA hydrolase / 3-oxo-5,6-dehydrosuberyl-CoA semialdehyde dehydrogenase: QR90_01160.
- 3-Oxo-5,6-dehydrosuberyl-CoA semialdehyde <=> 3-Oxo-5,6-dehydrosuberyl-CoA. 3-Oxo-5,6-dehydrosuberyl-CoA semialdehyde + NADP+ + H2O <=> 3-Oxo-5,6-dehydrosuberyl-CoA + NADPH + H+ (R09820, EC 1.2.1.91). Catalysed by oxepin-CoA hydrolase / 3-oxo-5,6-dehydrosuberyl-CoA semialdehyde dehydrogenase: QR90_01160.
- 3-Oxo-5,6-dehydrosuberyl-CoA <=> 5-Carboxy-2-pentenoyl-CoA. 3-Oxo-5,6-dehydrosuberyl-CoA + CoA <=> 5-Carboxy-2-pentenoyl-CoA + Acetyl-CoA (R09839, EC 2.3.1.223). Catalysed by 2-(1,2-epoxy-1,2-dihydrophenyl)acetyl-CoA isomerase: QR90_00305.
- (3S)-3-Hydroxyadipyl-CoA <=> 3-Oxoadipyl-CoA. (3S)-3-Hydroxyadipyl-CoA + NAD+ <=> 3-Oxoadipyl-CoA + NADH + H+ (R06941, EC 1.1.1.157). Catalysed by 3-hydroxybutyryl-CoA dehydrogenase: QR90_09280.
- 3-Oxoadipyl-CoA <=> Succinyl-CoA. Succinyl-CoA + Acetyl-CoA <=> CoA + 3-Oxoadipyl-CoA (R00829, EC 2.3.1.16). Catalysed by acetyl-CoA acyltransferase: QR90_05190.
- Acetate <=> Acetyl-CoA. ATP + Acetate + CoA <=> AMP + Diphosphate + Acetyl-CoA (R00235, EC 6.2.1.1). Catalysed by acetyl-CoA synthetase: QR90_00990.
- 10-Formyltetrahydrofolate <=> 5,10-Methenyltetrahydrofolate. 5,10-Methenyltetrahydrofolate + H2O <=> 10-Formyltetrahydrofolate + H+ (R01655, EC 3.5.4.9). Catalysed by methylenetetrahydrofolate dehydrogenase (NADP+) / methenyltetrahydrofolate cyclohydrolase: QR90_04575, QR90_11960.

The pathway described above: Microbial metabolism in diverse environments - Deinococcus radiopugnans
KEGG pathway dsw01120
Class: Pathway map
